Others in Thermotoga maritima MSB8
Subsystem of Thermotoga maritima MSB8 (gregmedlock/community_modeling), a genome-scale metabolic model of Thermotoga maritima MSB8. It holds 10 reactions and 8 genes.

1. Creatinine synthase
   Pcreat c -> Crtn c + H+ + Phosphate  (cytosol)
   Genes: S_0001

2. Creatinine amidohydrolase, EC 3.5.2.10
   Crtn c + H2O -> Creat c  (cytosol)
   Genes: TM0413

3. Glycerate kinase, EC 2.7.1.165, 2.7.1.31
   ATP + (R)-Glycerate -> D-Glycerate 2-phosphate + ADP + H+  (cytosol)
   Genes: TM1585

4. HCO3 equilibration reaction, EC 4.2.1.1
   CO2 + H2O <-> H+ + Bicarbonate  (cytosol)
   Genes: S_0001

5. Methylglyoxal synthase, EC 4.2.3.3
   Dihydroxyacetone phosphate -> Methylglyoxal + Phosphate  (cytosol)
   Genes: mgsA [TM1185]

6. Aldose reductase (methylglyoxal), EC 1.1.1, 1.1.1.-
   H+ + Methylglyoxal + NADPH -> Acetol + NADP+  (cytosol)
   Genes: TM0412

7. NADH peroxidase, EC 1.11.1.1
   Hydrogen peroxide + H+ + NADH -> 2 H2O + NAD+  (cytosol)

8. Ammomnium proton dissociation
   H+ + Ammonia <-> Ammonium  (cytosol)
   Genes: S_0001

9. NADH oxidase, EC 1.6.3.1, 1.6.3.3
   H+ + NADH + O2 -> Hydrogen peroxide + NAD+  (cytosol)
   Genes: TM1432 and TM1433

10. Oxalate decarboxylase, EC 4.1.1.2
   H+ + Oxalate -> CO2 + Formate  (cytosol)
   Genes: TM1287